Transport, ABC system in an organism or community that the file does not name
Subsystem of SRR9222102.asm1 (Gibbons-Lab/2021_microbiome_course_data), a genome-scale metabolic model of an organism or community that the file does not name. It holds 5 reactions and 9 genes.
The model file names no subsystems; reactions are grouped by the subsystem or pathway that their identifiers have in BiGG, VMH, KEGG or MetaCyc, so a group may be only a fragment of its pathway.

- 4-Aminobutanoate [periplasm] + ATP [cytosol] + H2O [cytosol] → 4-Aminobutanoate [cytosol] + ADP [cytosol] + H+ [cytosol] + Phosphate [cytosol]. GABA transport via ABC system  periplasm, encoded by k141_51_58.
- L-alanine-L-glutamate [periplasm] + ATP [cytosol] + H2O [cytosol] → L-alanine-L-glutamate [cytosol] + ADP [cytosol] + H+ [cytosol] + Phosphate [cytosol]. L Alaninylglutamate  LalaLglu  transport via ABC system  periplasm, encoded by k141_23_29 and k141_23_30 and k141_23_31 and k141_23_32.
- ATP [cytosol] + L-Carnosine [periplasm] + H2O [cytosol] → ADP [cytosol] + L-Carnosine [cytosol] + H+ [cytosol] + Phosphate [cytosol]. Carnosine transport via ABC system  periplasm, encoded by k141_23_29 and k141_23_30 and k141_23_31 and k141_23_32.
- ATP [cytosol] + H2O [cytosol] + Phenylacetaldehyde [periplasm] → ADP [cytosol] + H+ [cytosol] + Phenylacetaldehyde [cytosol] + Phosphate [cytosol]. Phenylacetaldehyde transport via ABC system  periplasm, encoded by k141_25_7.
- ATP [cytosol] + H2O [cytosol] + Urea [periplasm] → ADP [cytosol] + H+ [cytosol] + Phosphate [cytosol] + Urea [cytosol]. Urea transport via ABC system (periplasm), encoded by k141_34_14 and k141_34_15 and k141_34_17.

Genes: k141_51_58, k141_23_29, k141_23_30, k141_23_31, k141_23_32, k141_25_7, k141_34_14, k141_34_15, k141_34_17